Glutathione metabolism in Mycobacterium sp. (strain JDM601)
Subsystem of Path2Models BMID000000140594, a genome-scale metabolic model of Mycobacterium sp. (strain JDM601). It holds 12 reactions and 18 genes.
The model assigns no subsystems; reactions are grouped by the KEGG pathway of their KEGG reaction, so a group may be only a fragment of its pathway. Arrows are two-way because the pipeline did not curate directions.

- CO(2) + D-ribulose 5-phosphate(2-) + NADPH <-> 6-phosphonatooxy-D-gluconate + NADP(+) in the intracellular. 6-phospho-D-gluconate:NADP+ 2-oxidoreductase (decarboxylating) (EC 1.1.1.-, 1.1.1.44), encoded by JDM601_1938 or JDM601_1978 or MetaCyc_GHLX_1974_MONOMER or MetaCyc_GHLX_2013_MONOMER.
- H(+) + 6-O-phosphono-D-glucono-1,5-lactone + NADPH <-> NADP(+) + beta-D-glucose 6-phosphate(2-) in the intracellular. D-glucose-6-phosphate:NADP+ 1-oxidoreductase (EC 1.1.1.49), encoded by JDM601_1977 or JDM601_2269 or MetaCyc_GHLX_2012_MONOMER or MetaCyc_GHLX_2305_MONOMER.
- CO(2) + 2-oxoglutarate + NADPH <-> NADP(+) + isocitrate(3-) in the intracellular. Isocitrate:NADP+ oxidoreductase (decarboxylating) (EC 1.1.1.42), encoded by JDM601_3187.
- H(+) + glutathione disulfide(2-) + NADPH <-> NADP(+) + 2 glutathione in the intracellular. glutathione:NADP+ oxidoreductase (EC 1.6.4.2, 1.8.1.7), encoded by JDM601_2573.
- hydrogen peroxide + 2 glutathione <-> glutathione disulfide(2-) + 2 H2O in the intracellular. glutathione:hydrogen-peroxide oxidoreductase (EC 1.11.1.9), encoded by JDM601_3579.
- H(+) + an L-amino acid + glutathione <-> 5-L-glutamyl amino acid + L-cysteinylglycine in the intracellular. glutathione:L-amino-acid 5-glutamyltransferase (EC 2.3.2.2), no gene assigned.
- H(+) + an L-amino acid + 5-oxo-L-prolinate <-> 5-L-glutamyl amino acid in the intracellular. (5-L-Glutamyl)-L-amino-acid 5-glutamyltransferase (cyclizing) (EC 2.3.2.4), no gene assigned.
- H2O + L-cysteinylglycine <-> glycine + L-cysteine zwitterion in the intracellular. L-cysteinylglycine dipeptidase (EC 3.4.11.1, 3.4.11.2, 3.4.11.23, 3.4.13.-, 3.4.13.18, 3.4.13.3), encoded by JDM601_1441 or JDM601_1690 or MetaCyc_GHLX_1720_MONOMER.
- H(+) + L-gamma-glutamyl-L-cysteinate(1-) + ADP + phosphate <-> ATP + L-cysteine zwitterion + L-glutamate in the intracellular. L-glutamate:L-cysteine gamma-ligase (ADP-forming) (EC 6.3.2.2), encoded by JDM601_3984 or MetaCyc_GHLX_4031_MONOMER.
- 2 H2O + ATP + 5-oxo-L-prolinate <-> H(+) + ADP + L-glutamate + phosphate in the intracellular. 5-oxo-L-proline amidohydrolase (ATP-hydrolysing) (EC 3.5.2.9), encoded by JDM601_0251 or MetaCyc_GHLX_254_MONOMER.
- H2O + R-S-Cysteinylglycine <-> S-alkyl-L-cysteine + glycine in the intracellular. R04951 (EC 3.4.11.1, 3.4.11.2, 3.4.11.23, 3.4.13.-), encoded by JDM601_1441 or JDM601_1690.
- H(+) + glutathione + ADP + phosphate <-> glycine + ATP + L-gamma-glutamyl-L-cysteinate(1-) in the intracellular. gamma-L-glutamyl-L-cysteine:glycine ligase (ADP-forming) (EC 6.3.2.3), no gene assigned.